Secondary Metabolites: Shikimate Pathway (SMP0467446)

Organism: Fusobacterium nucleatum subsp. vincentii 3_1_36A2
Category: Metabolite Pathway / Metabolic
Propagated by homology from SMP0001001

Description
The biosynthesis of shikimate starts with D-Erythrose-4-phosphate getting transformed into 3-deoxy-D-arabino-heptulosonate-7-phosphate through a phospho-2-dehydro-3-deoxyheptonate aldolase. This is followed by a 3-dehydroquinate synthase converting the 3-deoxy-D-arabino-heptulosonate-7-phosphate into a 3-dehydroquinate which in turn is conveted to 3-dehydroshikimate through a 3-dehydroquinate dehydratase. A this point 3-dehydroshikimate can be turned into Shikimic acid through 2 different reactions involving an NADPH driven Quinate/shikimate dehydrogenase or a NADPH driven shikimate dehydrogenase 2. Shikimate can also be transported through a shikimate:H+ symporter.